Fructose and mannose metabolism in an organism or community that the file does not name
Subsystem of bin2_IDBA_re-assembly_contigs.fa_assembly.RAST.mdl (vicru93/Community-scale-metabolic-modelling-in-AD), a genome-scale metabolic model of an organism or community that the file does not name. It holds 5 reactions and 13 genes.
The model file names no subsystems; reactions are grouped by the subsystem or pathway that their identifiers have in BiGG, VMH, KEGG or MetaCyc, so a group may be only a fragment of its pathway.

1. ATP:D-fructose-1-phosphate 6-phosphotransferase, EC 2.7.1.56
   ATP + D-fructose-1-phosphate => ADP + H+ + D-fructose-1,6-bisphosphate  (cytosol)
   Genes: bin2_IDBA_re-assembly_contigs.fa_assembly.RAST.CDS.2057_mRNA and bin2_IDBA_re-assembly_contigs.fa_assembly.RAST.CDS.1798_mRNA and bin2_IDBA_re-assembly_contigs.fa_assembly.RAST.CDS.1798 and bin2_IDBA_re-assembly_contigs.fa_assembly.RAST.CDS.2057

2. ATP:D-mannose 6-phosphotransferase, EC 2.7.1.7, 2.7.1.1
   ATP + D-Mannose => ADP + H+ + D-mannose-6-phosphate  (cytosol)
   Genes: bin2_IDBA_re-assembly_contigs.fa_assembly.RAST.CDS.3200 and bin2_IDBA_re-assembly_contigs.fa_assembly.RAST.CDS.3200_mRNA

3. D-Mannose 6-phosphate 1,6-phosphomutase, EC 5.4.2.8
   D-mannose-6-phosphate <=> D-Mannose1-phosphate  (cytosol)
   Genes: bin2_IDBA_re-assembly_contigs.fa_assembly.RAST.CDS.103 and bin2_IDBA_re-assembly_contigs.fa_assembly.RAST.CDS.161_mRNA and bin2_IDBA_re-assembly_contigs.fa_assembly.RAST.CDS.161

4. ATP:L-rhamnulose 1-phosphotransferase, EC 2.7.1.5
   ATP + L-Rhamnulose => ADP + H+ + L-Rhamnulose 1-phosphate  (cytosol)
   Genes: bin2_IDBA_re-assembly_contigs.fa_assembly.RAST.CDS.1159 and bin2_IDBA_re-assembly_contigs.fa_assembly.RAST.CDS.1159_mRNA

5. D-Fructose 1-phosphate D-glyceraldehyde-3-phosphate-lyase, EC 4.1.2.13
   D-fructose-1-phosphate <=> Glycerone-phosphate + D-Glyceraldehyde  (cytosol)
   Genes: bin2_IDBA_re-assembly_contigs.fa_assembly.RAST.CDS.1978_mRNA and bin2_IDBA_re-assembly_contigs.fa_assembly.RAST.CDS.1978

Genes: bin2_IDBA_re-assembly_contigs.fa_assembly.RAST.CDS.2057_mRNA, bin2_IDBA_re-assembly_contigs.fa_assembly.RAST.CDS.1798_mRNA, bin2_IDBA_re-assembly_contigs.fa_assembly.RAST.CDS.1798, bin2_IDBA_re-assembly_contigs.fa_assembly.RAST.CDS.2057, bin2_IDBA_re-assembly_contigs.fa_assembly.RAST.CDS.3200, bin2_IDBA_re-assembly_contigs.fa_assembly.RAST.CDS.3200_mRNA, bin2_IDBA_re-assembly_contigs.fa_assembly.RAST.CDS.1159, bin2_IDBA_re-assembly_contigs.fa_assembly.RAST.CDS.1159_mRNA, bin2_IDBA_re-assembly_contigs.fa_assembly.RAST.CDS.1978_mRNA, bin2_IDBA_re-assembly_contigs.fa_assembly.RAST.CDS.1978, bin2_IDBA_re-assembly_contigs.fa_assembly.RAST.CDS.103, bin2_IDBA_re-assembly_contigs.fa_assembly.RAST.CDS.161_mRNA, bin2_IDBA_re-assembly_contigs.fa_assembly.RAST.CDS.161